One subsystem of blankName (bsc-life/mteapy), a genome-scale metabolic model of Homo sapiens: 12 reactions.

- glycocholate + Beta-Glucans → Beta Glucan-Glycocholate Complex in the extracellular. Binding of Betaglucans with Glycocholate, no gene assigned. PMID 19119839, 19337540, 17251929. MetaNetX MNXR96244.
- taurocholate + Beta-Glucans → Beta Glucan-Taurocholic Acid Complex in the extracellular. Binding of Betaglucans with Taurocholate, no gene assigned. PMID 19119839, 19337540, 17251929. MetaNetX MNXR96245.
- Beta-Glucans + taurodeoxycholate → Beta Glucan-Taurodeoxycholic Acid Complex in the extracellular. Binding of Betaglucans with Taurodeoxycholate, no gene assigned. PMID 19119839, 19337540, 17251929. MetaNetX MNXR96246.
- 3alpha,12alpha-dihydroxy-5beta-cholanate + Gums → Guar Gum-Deoxyxholic Acid Complex in the extracellular. Binding of Guar Gums with Deoxyxholic Acid, no gene assigned. PMID 21611850, 7825524. MetaNetX MNXR100477.
- glycocholate + Gums → Guar Gum-Glycocholate Complex in the extracellular. Binding of Guar Gums with Glycocholate, no gene assigned. PMID 21611850, 7825524. MetaNetX MNXR100478.
- taurocholate + Gums → Guar Gum-Taurocholic Acid Complex in the extracellular. Binding of Guar Gums with Taurocholate, no gene assigned. PMID 21611850, 7825524. MetaNetX MNXR100479.
- H+ + 3alpha,12alpha-dihydroxy-5beta-cholanate + Pectin → Pectin-Deoxycholic Acid Complex in the extracellular. Binding of Pectins with Deoxycholic Acid, no gene assigned. PMID 16925468, 12537466, 9808647. MetaNetX MNXR102463.
- glycocholate + H+ + Pectin → Pectin-Glycocholate Complex in the extracellular. Binding of Pectins with Glycocholate, no gene assigned. PMID 16925468, 12537466, 9808647. MetaNetX MNXR102464.
- H+ + taurocholate + Pectin → Pectin-Taurocholic Acid Complex in the extracellular. Binding of Pectins with Taurocholate, no gene assigned. PMID 16925468, 12537466, 9808647. MetaNetX MNXR102466.
- glycocholate + Psyllium → Psillium-Glycocholic Acid Complex in the extracellular. Binding of Psyllium with Glycocholate, no gene assigned. MetaNetX MNXR103312.
- taurocholate + Psyllium → Psyllium-Taurocholic Acid Complex in the extracellular. Binding of Psyllium with Taurocholate, no gene assigned. MetaNetX MNXR103313.
- taurodeoxycholate + Psyllium → Psyllium-Taurodeoxycholic Acid Complex in the extracellular. Binding of Psyllium with Taurodeoxycholate, no gene assigned. MetaNetX MNXR103314.

Subsystem: Dietary fiber binding